One subsystem of AGORA2 Cutibacterium acnes TypeIA2 P acn17, a genome-scale metabolic model of Cutibacterium acnes TypeIA2 P acn17, version 2.01: 14 reactions and 21 genes.

1. Amide hydrolase
   Amide + H2O <-> R total + Ammonium  (cytosol)
   Genes: WP_002517003.1

2. cyclic 2,3-diphosphoglycerate synthase
   2,3-bisphosphonato-D-glycerate(5-) + ATP + H+ <-> ADP + Cyclic 2,3-bisphospho-D-glycerate + phosphate  (cytosol)
   Genes: TIA2EST22_RS01795 or WP_002518734.1

3. D-Glyceraldehyde 3-phosphate phosphatase
   L-arginine + Glyceraldehyde 3-phosphate <-> H+ + L-N2-(2-Carboxyethyl)arginine + phosphate  (cytosol)
   Genes: WP_002517919.1 or TIA2EST22_RS06105

4. Carboxylic Acid Dissociation, EC 4.2.1.1
   CO2 + H2O <-> H+ + Bicarbonate  (cytosol)
   Genes: WP_014167352.1 or WP_002520361.1

5. Peptidylproline Cis-Trans-Isomerase, EC 5.2.1.8
   Peptidylproline-(Omega=0) <-> Peptidylproline-(Omega=180)  (cytosol)
   Genes: WP_074323604.1 or WP_002525657.1

6. S-Adenosyl-L-Methionine:2- (3-Carboxy-3-Aminopropyl)-L-Histidine Methyltransferase, EC 2.1.1.98
   Peptide-2-[3-Carboxy-3-(Methylammonio)Propyl]-L-Histidine + S-Adenosyl-L-homocysteine + H+ <-> Peptide-2-(3-Carboxy-3-Aminopropyl)-L-Histidine + S-Adenosyl-L-methionine  (cytosol)
   Genes: WP_002522758.1

7. S-Adenosyl-L-methionine:tRNA-uridine 3-(3-amino-3-carboxypropyl)transferase
   tRNA-Uridine + S-Adenosyl-L-methionine <-> 5-Methylthioadenosine + 5 H+ + tRNA 3-(3-amino-3-carboxypropyl)-uridine  (cytosol)
   Genes: TIA2EST22_RS03715

8. alcohol:NAD+ oxidoreductase
   2-Hydroxymethylnaphthalene + NAD+ <-> 2-Naphthaldehyde + H+ + NADH  (cytosol)
   Genes: TIA2EST22_RS00130 or TIA2EST22_RS10060 or WP_002520084.1 or WP_002515577.1 or TIA2EST22_RS02715

9. alcohol:NAD+ oxidoreductase
   1-Hydroxymethylnaphthalene + NAD+ <-> 1-Naphthaldehyde + H+ + NADH  (cytosol)
   Genes: TIA2EST22_RS02715 or TIA2EST22_RS00130 or TIA2EST22_RS10060 or WP_002515577.1 or WP_002520084.1

10. NAD+:peptide-diphthamide N-(ADP-D-ribosyl)transferase
   NAD+ + Peptide diphthamide <-> H+ + Nicotinamide + Peptide N-(ADP-D-ribosyl)diphthamide  (cytosol)
   Genes: TIA2EST22_RS06835 or WP_002516498.1

11. primary_alcohol:NAD+ oxidoreductase
   Primary alcohol + NAD+ <-> Aldehyde + H+ + NADH  (cytosol)
   Genes: WP_002515577.1 or WP_002520084.1 or TIA2EST22_RS00130 or TIA2EST22_RS10060 or TIA2EST22_RS02715

12. [Acetyl-CoA carboxylase] phosphate phosphohydrolase
   [Acetyl-CoA carboxylase] phosphate + H2O <-> [Acetyl-CoA carboxylase] + H+ + phosphate  (cytosol)
   Genes: WP_002514537.1

13. Peroxidase (Multiple Substrates), EC 1.11.1.21, 1.11.1.6, 1.11.1.7
   Hydrogen peroxide + methanol -> formaldehyde + 2 H2O  (cytosol)
   Genes: WP_002524601.1 or TIA2EST22_RS00495

14. Secondary_alcohol:NAD+ oxidoreductase
   Secondary alcohol + NAD+ <-> H+ + Ketone + NADH  (cytosol)
   Genes: TIA2EST22_RS02715 or TIA2EST22_RS10060 or TIA2EST22_RS00130 or WP_002520084.1 or WP_002515577.1

Genes: WP_002517003.1, TIA2EST22_RS01795, WP_002518734.1, WP_002517919.1, TIA2EST22_RS06105, WP_014167352.1, WP_002520361.1, WP_074323604.1, WP_002525657.1, WP_002522758.1, TIA2EST22_RS00130, TIA2EST22_RS10060, WP_002520084.1, WP_002515577.1, TIA2EST22_RS02715, TIA2EST22_RS06835, WP_002516498.1, WP_002514537.1, WP_002524601.1, TIA2EST22_RS00495, TIA2EST22_RS03715

Subsystem: Miscellaneous